# Citrate cycle (TCA cycle) - Clostridioides difficile CD196
KEGG pathway cdc00020
Organism: Clostridioides difficile CD196 (Prokaryotes > Bacteria > Clostridia > Clostridioides)
Derived from the reference map by orthology, which does not show that the pathway is active here.
Class: Metabolism > Carbohydrate metabolism

[Pyruvate oxidation, pyruvate => acetyl-CoA (module M00307, complete in this genome)]
1. Pyruvate + Thiamin diphosphate => 2-(alpha-Hydroxyethyl)thiamine diphosphate. Reaction R00014. No gene is listed for this step.
2. 2-(alpha-Hydroxyethyl)thiamine diphosphate + Enzyme N6-(lipoyl)lysine => [Dihydrolipoyllysine-residue acetyltransferase] S-acetyldihydrolipoyllysine + Thiamin diphosphate. Reaction R03270. No gene is listed for this step.
3. [Dihydrolipoyllysine-residue acetyltransferase] S-acetyldihydrolipoyllysine <=> Acetyl-CoA + Enzyme N6-(dihydrolipoyl)lysine. Acetyl-CoA + Enzyme N6-(dihydrolipoyl)lysine <=> CoA + [Dihydrolipoyllysine-residue acetyltransferase] S-acetyldihydrolipoyllysine (R02569, EC 2.3.1.12). Catalysed by pyruvate dehydrogenase E2 component (dihydrolipoyllysine-residue acetyltransferase): acoC (CD196_0039).
  Alternative to steps 1-3: Pyruvate => Acetyl-CoA. Pyruvate + CoA + NAD+ <=> Acetyl-CoA + CO2 + NADH + H+ (R00209, EC 1.2.1.104). Catalysed by dihydrolipoyl dehydrogenase: CD196_0669, acoL (CD196_0040); pyruvate dehydrogenase E2 component (dihydrolipoyllysine-residue acetyltransferase): acoC. Alternatively: 2 Reduced ferredoxin + Acetyl-CoA + CO2 + 2 H+ <=> 2 Oxidized ferredoxin + Pyruvate + CoA (R01196, EC 1.2.7.1, 1.2.7.11). Catalysed by 2-oxoglutarate/2-oxoacid ferredoxin oxidoreductase subunit alpha: CD196_0128, CD196_2273, CD196_2062; 2-oxoglutarate/2-oxoacid ferredoxin oxidoreductase subunit beta: CD196_2061, CD196_0129, CD196_2272; pyruvate-ferredoxin/flavodoxin oxidoreductase: nifJ (CD196_2523). Alternatively: Pyruvate + CoA + Oxidized flavodoxin <=> Acetyl-CoA + CO2 + Reduced flavodoxin (R10866, EC 1.2.8.1). Catalysed by pyruvate-ferredoxin/flavodoxin oxidoreductase: nifJ.
4. Enzyme N6-(dihydrolipoyl)lysine <=> Enzyme N6-(lipoyl)lysine. Enzyme N6-(dihydrolipoyl)lysine + NAD+ <=> Enzyme N6-(lipoyl)lysine + NADH + H+ (R07618, EC 1.8.1.4). Catalysed by dihydrolipoyl dehydrogenase: CD196_0669, acoL.

[Citrate cycle (TCA cycle, Krebs cycle) (module M00009, partly present)]
1. Acetyl-CoA + Oxaloacetate <=> Citrate. Reaction R00351. No gene is listed for this step.
2. Citrate <=> Isocitrate. Citrate <=> cis-Aconitate + H2O (R01325, EC 4.2.1.3). Catalysed by aconitate hydratase: CD196_0782. Then: Isocitrate <=> cis-Aconitate + H2O (R01900, EC 4.2.1.3). Catalysed by aconitate hydratase: CD196_0782. Alternatively: Citrate <=> Isocitrate (R01324, EC 4.2.1.3). Catalysed by aconitate hydratase: CD196_0782.
3. Isocitrate <=> 2-Oxoglutarate. Isocitrate + NAD+ <=> 2-Oxoglutarate + CO2 + NADH + H+ (R00709, EC 1.1.1.41). Catalysed by isocitrate dehydrogenase (NAD+): CD196_0783.
4. 2-Oxoglutarate + Enzyme N6-(lipoyl)lysine => [Dihydrolipoyllysine-residue succinyltransferase] S-succinyldihydrolipoyllysine. Reaction R00621 then R03316 or R01700. No gene is listed for this step.
5. [Dihydrolipoyllysine-residue succinyltransferase] S-succinyldihydrolipoyllysine <=> Succinyl-CoA + Enzyme N6-(dihydrolipoyl)lysine. Reaction R02570. No gene is listed for this step.
6. Enzyme N6-(dihydrolipoyl)lysine <=> Enzyme N6-(lipoyl)lysine. Reaction R07618 (CD196_0669, acoL), as in step 4 of module M00307.
  Alternative to steps 4-5: 2-Oxoglutarate <=> Succinyl-CoA. 2 Reduced ferredoxin + Succinyl-CoA + CO2 + 2 H+ <=> 2 Oxidized ferredoxin + 2-Oxoglutarate + CoA (R01197, EC 1.2.7.11, 1.2.7.3). Catalysed by 2-oxoglutarate/2-oxoacid ferredoxin oxidoreductase subunit alpha: CD196_0128, CD196_2273, CD196_2062; 2-oxoglutarate/2-oxoacid ferredoxin oxidoreductase subunit beta: CD196_2061, CD196_0129, CD196_2272; 2-oxoglutarate ferredoxin oxidoreductase subunit delta: CD196_0127, CD196_2063, CD196_2274; 2-oxoglutarate ferredoxin oxidoreductase subunit gamma: CD196_2060, CD196_0130, CD196_2271.
7. Succinyl-CoA <=> Succinate. Succinyl-CoA + Acetate <=> Acetyl-CoA + Succinate (R10343, EC 2.8.3.18). Catalysed by succinyl-CoA:acetate CoA-transferase: cat1 (CD196_2186).
8. Succinate <=> Fumarate. Reaction R02164. No gene is listed for this step.
9. Fumarate <=> (S)-Malate. (S)-Malate <=> Fumarate + H2O (R01082, EC 4.2.1.2). Catalysed by fumarate hydratase subunit alpha: fumA (CD196_0876); fumarate hydratase subunit beta: fumB (CD196_0877).
10. (S)-Malate => Oxaloacetate. Reaction R00342 or R00361. No gene is listed for this step.

[Further reactions]
  Pyruvate => Oxaloacetate. ATP + Pyruvate + HCO3- <=> ADP + Orthophosphate + Oxaloacetate (R00344, EC 6.4.1.1). Catalysed by pyruvate carboxylase: pyc (CD196_0022).

[Modules complete in this genome]
  Pyruvate oxidation, pyruvate => acetyl-CoA (M00307)
